L-histidine biosynthesis in Bacteroides uniformis ATCC 8492
Subsystem of Generated by homology with MetaCyc database (JunGeng/Microbiota-D3), a genome-scale metabolic model of Bacteroides uniformis ATCC 8492. It holds 10 reactions and 8 genes.

1. phosphoribosyl-ATP pyrophosphatase;phosphoribosyl-ATP pyrophosphohydrolase, EC 3.6.1.31
   1-(5-phospho-beta-D-ribosyl)-ATP + H2O => 1-(5-phospho-beta-D-ribosyl)-AMP + diphosphate + 2 H+  (system)
   Genes: hisIE
   Rhea 22829; KEGG R04035

2. phosphoribosyl-AMP cyclohydrolase, EC 3.5.4.19
   1-(5-phospho-beta-D-ribosyl)-AMP + H2O => 1-(5-phospho-beta-D-ribosyl)-5-[(5-phosphoribosylamino)methylideneamino]imidazole-4-carboxamide  (system)
   Genes: hisIE
   Rhea 20050; KEGG R04037

3. N1-((5'-phosphoribosyl)-formimino)-5-iminoimidazole-4-carboxyamide ribonucleotide isomerase;1-(5-phosphoribosyl)-5-[(5-phosphoribosylamino)methylideneamino]imidazole-4-carboxamide isomerase;phosphoribosyl-formimino-5-aminoimidazole-4-carboxamide ribonucleotide isomerase, EC 5.3.1.16
   1-(5-phospho-beta-D-ribosyl)-5-[(5-phosphoribosylamino)methylideneamino]imidazole-4-carboxamide => phosphoribulosylformimino-AICAR-phosphate  (system)
   Genes: hisA
   Rhea 15470; KEGG R04640

4. imidazole-glycerol-phosphate synthase;imidazole glycerol phosphate synthase, EC 4.3.2.10
   L-glutamine + phosphoribulosylformimino-AICAR-phosphate => 5-amino-1-(5-phospho-D-ribosyl)imidazole-4-carboxamide + D-erythro-imidazole-glycerol-phosphate + L-glutamate + H+  (system)
   Genes: hisF or hisH
   Rhea 24793; KEGG R04558

5. imidazoleglycerol-phosphate dehydratase;imidazoleglycerolphosphate dehydratase;imidazoleglycerol phosphate dehydratase, EC 4.2.1.19
   D-erythro-imidazole-glycerol-phosphate => imidazole acetol-phosphate + H2O  (system)
   Genes: hisB
   Rhea 11041; KEGG R03457

6. histidinol-phosphate aminotransferase;histidinol phosphate aminotransferase;L-histidinol-phosphate:2-oxoglutarate aminotransferase, EC 2.6.1.9
   2-oxoglutarate + L-histidinol phosphate <=> L-glutamate + imidazole acetol-phosphate  (system)
   Genes: hisC
   Rhea 23747; KEGG R03243

7. L-histidinol-phosphate phosphatase;histidinol-phosphatase;histidinol phosphate phosphatase, EC 3.1.3.15
   L-histidinol phosphate + H2O => histidinol + phosphate  (system)
   Genes: hisB
   Rhea 14466; KEGG R03013

8. histidinol dehydrogenase
   histidinol + NAD+ <=> histidinal + NADH + H+  (system)
   Genes: hisD
   Evidence: PMID 8037463, 22303266
   Rhea 33799; KEGG R03012

9. histidinol dehydrogenase;histidinal dehydrogenase
   histidinal + NAD+ + H2O => L-histidine + NADH + 2 H+  (system)
   Genes: hisD
   Evidence: PMID 8037463, 22303266
   Rhea 33804; KEGG R01163

10. ATP-phosphoribosyl  transferase;ATP PPRTase;ATP-phosphoribosyl transferase;ATP phosphoribosyltransferase, EC 2.4.2.17
   1-(5-phospho-beta-D-ribosyl)-ATP + diphosphate <=> ATP + H+ + 5-phospho-alpha-D-ribose 1-diphosphate  (system)
   Genes: hisG
   Rhea 18476; KEGG R01071

Genes: hisB, hisIE, hisD, hisC, hisF, hisH, hisG, hisA